A KEGG organism pathway
Organism: Encephalitozoon cuniculi (Eukaryotes > Fungi > Fungi incertae sedis > Microsporidia)
Genes are placed on KEGG's reference pathway by orthology. The organism may not use every step.

Reactions:
  3-Oxopalmitoyl-CoA <=> Tetradecanoyl-CoA + Acetyl-CoA. Tetradecanoyl-CoA + Acetyl-CoA <=> CoA + 3-Oxopalmitoyl-CoA (R03991, EC 2.3.1.16). Catalysed by acetyl-CoA acyltransferase 1: ECU06_0940.
  3-Oxotetradecanoyl-CoA <=> Lauroyl-CoA + Acetyl-CoA. Lauroyl-CoA + Acetyl-CoA <=> CoA + 3-Oxotetradecanoyl-CoA (R03858, EC 2.3.1.16). Catalysed by acetyl-CoA acyltransferase 1: ECU06_0940.
  3-Oxododecanoyl-CoA <=> Decanoyl-CoA + Acetyl-CoA. Decanoyl-CoA + Acetyl-CoA <=> CoA + 3-Oxododecanoyl-CoA (R04742, EC 2.3.1.16). Catalysed by acetyl-CoA acyltransferase 1: ECU06_0940.
  3-Oxodecanoyl-CoA <=> Octanoyl-CoA + Acetyl-CoA. Octanoyl-CoA + Acetyl-CoA <=> CoA + 3-Oxodecanoyl-CoA (R03778, EC 2.3.1.16). Catalysed by acetyl-CoA acyltransferase 1: ECU06_0940.
  3-Oxooctanoyl-CoA <=> Hexanoyl-CoA + Acetyl-CoA. Hexanoyl-CoA + Acetyl-CoA <=> CoA + 3-Oxooctanoyl-CoA (R04747, EC 2.3.1.16). Catalysed by acetyl-CoA acyltransferase 1: ECU06_0940.
  3-Oxohexanoyl-CoA <=> Butanoyl-CoA + Acetyl-CoA. Acetyl-CoA + Butanoyl-CoA <=> CoA + 3-Oxohexanoyl-CoA (R01177, EC 2.3.1.16). Catalysed by acetyl-CoA acyltransferase 1: ECU06_0940.
  Acetoacetyl-CoA <=> Acetyl-CoA. 2 Acetyl-CoA <=> CoA + Acetoacetyl-CoA (R00238, EC 2.3.1.16). Catalysed by acetyl-CoA acyltransferase 1: ECU06_0940.
  (6Z,9Z,12Z,15Z,18Z,21Z)-3-Oxotetracosahexaenoyl-CoA => (4Z,7Z,10Z,13Z,16Z,19Z)-Docosahexaenoyl-CoA. (4Z,7Z,10Z,13Z,16Z,19Z)-Docosahexaenoyl-CoA + Acetyl-CoA <=> CoA + (6Z,9Z,12Z,15Z,18Z,21Z)-3-Oxotetracosahexaenoyl-CoA (R07937, EC 2.3.1.16). Catalysed by acetyl-CoA acyltransferase 1: ECU06_0940.
  (6Z,9Z,12Z,15Z,18Z)-3-Oxotetracosapentaenoyl-CoA => (4Z,7Z,10Z,13Z,16Z)-Docosapentaenoyl-CoA. (4Z,7Z,10Z,13Z,16Z)-Docosapentaenoyl-CoA + Acetyl-CoA <=> CoA + (6Z,9Z,12Z,15Z,18Z)-3-Oxotetracosapentaenoyl-CoA (R07953, EC 2.3.1.16). Catalysed by acetyl-CoA acyltransferase 1: ECU06_0940.
  Hexadecanoic acid => Palmitoyl-CoA. ATP + Hexadecanoic acid + CoA <=> AMP + Palmitoyl-CoA + Diphosphate (R01280, EC 6.2.1.3). Catalysed by long-chain-fatty-acid---CoA ligase: ECU10_0890, ECU10_0910.
  3-Hydroxyoctadecanoyl-CoA => (2E)-Octadecenoyl-CoA. 3-Hydroxyoctadecanoyl-CoA <=> (2E)-Octadecenoyl-CoA + H2O (R07760, EC 4.2.1.134). Catalysed by very-long-chain (3R)-3-hydroxyacyl-CoA dehydratase: ECU05_1430.

This pathway is Fatty acid metabolism - Encephalitozoon cuniculi.
KEGG pathway ecu01212
Class: Pathway map

Modules complete in this genome:
  beta-Oxidation, acyl-CoA synthesis (M00086)
